One subsystem of Path2Models BMID000000140788, a genome-scale metabolic model of Kytococcus sedentarius (strain ATCC 14392 / DSM 20547 / CCM 314 / 541): 36 reactions and 17 genes.
The model assigns no subsystems; reactions are grouped by the KEGG pathway of their KEGG reaction, so a group may be only a fragment of its pathway. Arrows are two-way because the pipeline did not curate directions.

reaction | equation | compartment | EC | gene rule | PMID
R07765 | H(+) + NADH(2-) + (2E)-Octadecenoyl-[acp] <-> Octadecanoyl-[acyl-carrier protein] + NAD(+) | intracellular | 1.3.1.93 | Ksed_13510 | -
Hexadecanoyl-[acyl-carrier protein]:malonyl-CoA C-acyltransferase(decarboxylating, oxoacyl- and enoyl-reducing) | H(+) + NADH(2-) + trans-Hexadec-2-enoyl-[acp] <-> NAD(+) + palmitoyl-[acyl-carrier protein] | intracellular | 1.3.1.9, 2.3.1.86 | Ksed_13510 | -
R07762 | CO(2) + 3-Oxostearoyl-[acp] + holo-[acyl-carrier protein] <-> carboxyacetyl-[acyl-carrier protein] + palmitoyl-[acyl-carrier protein] | intracellular | 2.3.1.179, 2.3.1.199, 2.3.1.41 | Ksed_12000 | -
Hexadecanoyl-[acyl-carrier protein:malonyl-CoA C-acyltransferase(decarboxylating, oxoacyl- and enoyl-reducing and thioester-hydrolysing) | H(+) + trans-Hexadec-2-enoyl-[acp] + NADPH <-> NADP(+) + palmitoyl-[acyl-carrier protein] | intracellular | 1.3.1.10, 2.3.1.85 | Ksed_13510 | -
R07763 | H(+) + 3-Oxostearoyl-[acp] + NADPH <-> 3-Hydroxyoctadecanoyl-[acp] + NADP(+) | intracellular | 1.1.1.100 | Ksed_13500 or Ksed_21240 | -
(3R)-3-Hydroxypalmitoyl-[acyl-carrier-protein]:NADP+ oxidoreductase | H(+) + 3-oxopalmitoyl-[acyl-carrier protein] + NADPH <-> (3R)-3-Hydroxypalmitoyl-[acyl-carrier protein] + NADP(+) | intracellular | 1.1.1.100, 2.3.1.85, 2.3.1.86 | Ksed_13500 or Ksed_21240 | -
(3R)-3-Hydroxytetradecanoyl-[acyl-carrier-protein]:NADP+ oxidoreductase | H(+) + 3-Oxotetradecanoyl-[acp] + NADPH <-> (3R)-3-Hydroxytetradecanoyl-[acyl-carrier protein] + NADP(+) | intracellular | 1.1.1.100, 2.3.1.85, 2.3.1.86 | Ksed_13500 or Ksed_21240 | -
(3R)-3-Hydroxydodecanoyl-[acyl-carrier-protein]:NADP+ oxidoreductase | H(+) + 3-Oxododecanoyl-[acp] + NADPH <-> (R)-3-Hydroxydodecanoyl-[acp] + NADP(+) | intracellular | 1.1.1.100, 2.3.1.85, 2.3.1.86 | Ksed_13500 or Ksed_21240 | -
(3R)-3-Hydroxydecanoyl-[acyl-carrier-protein]:NADP+ oxidoreductase | H(+) + 3-Oxodecanoyl-[acp] + NADPH <-> (3R)-3-Hydroxydecanoyl-[acyl-carrier protein] + NADP(+) | intracellular | 1.1.1.100, 2.3.1.85, 2.3.1.86 | Ksed_13500 or Ksed_21240 | -
(3R)-3-Hydroxyoctanoyl-[acyl-carrier-protein]:NADP+ oxidoreductase | H(+) + 3-Oxooctanoyl-[acp] + NADPH <-> (3R)-3-Hydroxyoctanoyl-[acyl-carrier protein] + NADP(+) | intracellular | 1.1.1.100, 2.3.1.85, 2.3.1.86 | Ksed_13500 or Ksed_21240 | -
(3R)-3-Hydroxyhexanoyl-[acyl-carrier-protein]:NADP+ oxidoreductase | H(+) + 3-Oxohexanoyl-[acp] + NADPH <-> (R)-3-Hydroxyhexanoyl-[acp] + NADP(+) | intracellular | 1.1.1.100, 2.3.1.85, 2.3.1.86 | Ksed_13500 or Ksed_21240 | -
(3R)-3-Hydroxybutanoyl-[acyl-carrier protein]:NADP+ oxidoreductase | H(+) + acetoacetyl-[acyl-carrier protein] + NADPH <-> NADP(+) + (3R)-3-Hydroxybutanoyl-[acyl-carrier protein] | intracellular | 1.1.1.100, 2.3.1.85, 2.3.1.86 | Ksed_13500 or Ksed_21240 | -
Tetradecanoyl-[acyl-carrier protein]:malonyl-CoA C-acyltransferase(decarboxylating, oxoacyl- and enoyl-reducing and thioester-hydrolysing) | H(+) + trans-Tetradec-2-enoyl-[acp] + NADPH <-> NADP(+) + myristoyl-[acyl-carrier protein] | intracellular | 1.3.1.10, 2.3.1.85 | Ksed_13510 | -
Tetradecanoyl-[acyl-carrier protein]:malonyl-[acyl-carrier-protein] C-acyltransferase (decarboxylating) | CO(2) + 3-oxopalmitoyl-[acyl-carrier protein] + holo-[acyl-carrier protein] <-> carboxyacetyl-[acyl-carrier protein] + myristoyl-[acyl-carrier protein] | intracellular | 2.3.1.179, 2.3.1.180, 2.3.1.41, 2.3.1.85, 2.3.1.86 | Ksed_12000 | -
Acyl-[acyl-carrier-protein]:malonyl-[acyl-carrier-protein] C-acyltransferase (decarboxylating) | acetyl-[acyl-carrier protein] + carboxyacetyl-[acyl-carrier protein] <-> acetoacetyl-[acyl-carrier protein] + CO(2) + holo-[acyl-carrier protein] | intracellular | 2.3.1.179, 2.3.1.180, 2.3.1.41, 2.3.1.85, 2.3.1.86 | Ksed_07160 or Ksed_12020 or Ksed_12000 | -
acetyl-CoA:[acyl-carrier-protein] S-acetyltransferase | CoA + acetyl-[acyl-carrier protein] <-> acetyl-CoA(4-) + holo-[acyl-carrier protein] | intracellular | 2.3.1.179, 2.3.1.180, 2.3.1.38, 2.3.1.41, 2.3.1.85, 2.3.1.86 | Ksed_07160 or Ksed_12020 | -
dodecanoyl-[acyl-carrier-protein]:malonyl-[acyl-carrier-protein] C-acyltransferase (decarboxylating) | CO(2) + 3-Oxotetradecanoyl-[acp] + holo-[acyl-carrier protein] <-> carboxyacetyl-[acyl-carrier protein] + a dodecanoyl-[acp] | intracellular | 2.3.1.179, 2.3.1.180, 2.3.1.41, 2.3.1.85, 2.3.1.86 | Ksed_12000 | -
Dodecanoyl-[acyl-carrier protein]:malonyl-CoA C-acyltransferase(decarboxylating, oxoacyl- and enoyl-reducing) | H(+) + NADH(2-) + trans-Dodec-2-enoyl-[acp] <-> a dodecanoyl-[acp] + NAD(+) | intracellular | 1.3.1.9, 2.3.1.86 | Ksed_13510 | -
Dodecanoyl-[acyl-carrier protein]: malonyl-CoA C-acyltransferase(decarboxylating, oxoacyl- and enoyl-reducing and thioester-hydrolysing) | H(+) + trans-Dodec-2-enoyl-[acp] + NADPH <-> NADP(+) + a dodecanoyl-[acp] | intracellular | 1.3.1.10, 2.3.1.85 | Ksed_13510 | -
Dodecanoyl-[acyl-carrier-protein] hydrolase | H2O + a dodecanoyl-[acp] <-> H(+) + laurate + holo-[acyl-carrier protein] | intracellular | 3.1.2.14, 3.1.2.21 | - | -
Decanoyl-[acyl-carrier protein]:malonyl-[acyl-carrier-protein] C-acyltransferase (decarboxylating) | CO(2) + 3-Oxododecanoyl-[acp] + holo-[acyl-carrier protein] <-> decanoyl-[acyl-carrier protein] + carboxyacetyl-[acyl-carrier protein] | intracellular | 2.3.1.179, 2.3.1.180, 2.3.1.41, 2.3.1.85, 2.3.1.86 | Ksed_12000 | -
Decanoyl-[acyl-carrier protein]:malonyl-CoA C-acyltransferase(decarboxylating, oxoacyl- and enoyl-reducing) | H(+) + NADH(2-) + trans-Dec-2-enoyl-[acp] <-> decanoyl-[acyl-carrier protein] + NAD(+) | intracellular | 1.3.1.9, 2.3.1.86 | Ksed_13510 | -
Decanoyl-[acyl-carrier protein]:malonyl-CoA C-acyltransferase(decarboxylating, oxoacyl- and enoyl-reducing and thioester-hydrolysing) | H(+) + trans-Dec-2-enoyl-[acp] + NADPH <-> decanoyl-[acyl-carrier protein] + NADP(+) | intracellular | 1.3.1.10, 2.3.1.85 | Ksed_13510 | -
Octanoyl-[acyl-carrier protein]:malonyl-CoA C-acyltransferase(decarboxylating, oxoacyl- and enoyl-reducing and thioester-hydrolysing) | H(+) + trans-Oct-2-enoyl-[acp] + NADPH <-> NADP(+) + octanoyl-[acyl-carrier protein] | intracellular | 1.3.1.10, 2.3.1.85 | Ksed_13510 | -
Hexanoyl-[acyl-carrier protein]:oxoacyl- and enoyl-reducing and thioester-hydrolysing) | H(+) + trans-Hex-2-enoyl-[acp] + NADPH <-> Hexanoyl-[acp] + NADP(+) | intracellular | 1.3.1.10, 2.3.1.85 | Ksed_13510 | -
hexanoyl-[acyl-carrier protein]:malonyl-[acyl-carrier-protein] C-acyltransferase (decarboxylating) | CO(2) + 3-Oxooctanoyl-[acp] + holo-[acyl-carrier protein] <-> carboxyacetyl-[acyl-carrier protein] + Hexanoyl-[acp] | intracellular | 2.3.1.179, 2.3.1.180, 2.3.1.41, 2.3.1.85, 2.3.1.86 | Ksed_12000 | -
Hexanoyl-[acyl-carrier protein]:malonyl-CoA C-acyltransferase(decarboxylating, oxoacyl- and enoyl-reducing) | H(+) + NADH(2-) + trans-Hex-2-enoyl-[acp] <-> Hexanoyl-[acp] + NAD(+) | intracellular | 1.3.1.9, 2.3.1.86 | Ksed_13510 | -
Tetradecanoyl-[acyl-carrier protein]:malonyl-CoA C-acyltransferase(decarboxylating, oxoacyl- and enoyl-reducing) | H(+) + NADH(2-) + trans-Tetradec-2-enoyl-[acp] <-> myristoyl-[acyl-carrier protein] + NAD(+) | intracellular | 1.3.1.9, 2.3.1.86 | Ksed_13510 | -
Octanoyl-[acyl-carrier protein]:malonyl-CoA C-acyltransferase(decarboxylating, oxoacyl- and enoyl-reducing) | H(+) + NADH(2-) + trans-Oct-2-enoyl-[acp] <-> NAD(+) + octanoyl-[acyl-carrier protein] | intracellular | 1.3.1.9, 2.3.1.86 | Ksed_13510 | -
Butyryl-[acyl-carrier protein]:malonyl-CoA C-acyltransferase(decarboxylating, oxoacyl- and enoyl-reducing) | H(+) + NADH(2-) + But-2-enoyl-[acyl-carrier protein] <-> Butyryl-[acp] + NAD(+) | intracellular | 1.3.1.9, 2.3.1.86 | Ksed_13510 | -
butyryl-[acyl-carrier protein]:malonyl-[acyl-carrier-protein] C-acyltransferase (decarboxylating) | CO(2) + 3-Oxohexanoyl-[acp] + holo-[acyl-carrier protein] <-> carboxyacetyl-[acyl-carrier protein] + Butyryl-[acp] | intracellular | 2.3.1.179, 2.3.1.180, 2.3.1.41, 2.3.1.85, 2.3.1.86 | Ksed_12000 | -
Butyryl-[acyl-carrier protein]:malonyl-CoA C-acyltransferase(decarboxylating, oxoacyl- and enoyl-reducing and thioester-hydrolysing) | H(+) + But-2-enoyl-[acyl-carrier protein] + NADPH <-> Butyryl-[acp] + NADP(+) | intracellular | 1.3.1.10 | Ksed_13510 | -
Octanoyl-[acyl-carrier protein]:malonyl-[acyl-carrier-protein] C-acyltransferase (decarboxylating) | CO(2) + 3-Oxodecanoyl-[acp] + holo-[acyl-carrier protein] <-> carboxyacetyl-[acyl-carrier protein] + octanoyl-[acyl-carrier protein] | intracellular | 2.3.1.179, 2.3.1.180, 2.3.1.41, 2.3.1.85, 2.3.1.86 | Ksed_12000 | -
Malonyl-CoA:[acyl-carrier-protein] S-malonyltransferase | CoA + carboxyacetyl-[acyl-carrier protein] <-> malonyl-CoA(5-) + holo-[acyl-carrier protein] | intracellular | 2.3.1.0, 2.3.1.39, 2.3.1.85, 2.3.1.86 | Ksed_12030 | -
Acetyl-CoA:carbon-dioxide ligase (ADP-forming) | H(+) + malonyl-CoA(5-) + ADP + phosphate <-> acetyl-CoA(4-) + ATP + bicarbonate | intracellular | 6.4.1.2 | Ksed_05680 or Ksed_08190 | -
Palmitate:CoA ligase (AMP-forming) | diphosphate(3-) + AMP + palmitoyl-CoA <-> palmitate + CoA + ATP | intracellular | 6.2.1.12, 6.2.1.3 | Ksed_01070 or Ksed_01120 or Ksed_16820 or MetaCyc_GI4L_107_MONOMER or MetaCyc_GI4L_711_MONOMER or MetaCyc_GI4L_1581_MONOMER or MetaCyc_GI4L_1582_MONOMER or MetaCyc_GI4L_2404_MONOMER | -

Genes: Ksed_13510, Ksed_12000, Ksed_13500, Ksed_21240, Ksed_07160, Ksed_12020, Ksed_12030, Ksed_01070, Ksed_01120, Ksed_16820, MetaCyc_GI4L_107_MONOMER, MetaCyc_GI4L_711_MONOMER, MetaCyc_GI4L_1581_MONOMER, MetaCyc_GI4L_1582_MONOMER, MetaCyc_GI4L_2404_MONOMER, Ksed_05680, Ksed_08190

Subsystem: Fatty acid biosynthesis